One subsystem of SRR9220113.asm1 (Gibbons-Lab/2021_microbiome_course_data), a genome-scale metabolic model of an organism or community that the file does not name: 3 reactions and 7 genes.
The model file names no subsystems; reactions are grouped by the subsystem or pathway that their identifiers have in BiGG, VMH, KEGG or MetaCyc, so a group may be only a fragment of its pathway.

- FMN C17H19N4O9P + H2O => Phosphate + Riboflavin C17H20N4O6 in the cytosol. Acid phosphatase (FMN) (EC 3.1.3.102, 3.1.3.2), encoded by k141_100_46 or k141_127_33 or k141_308_15 or k141_81_91.
- GTP + 3 H2O => 2 5 Diamino 6 hydroxy 4 5 phosphoribosylamino pyrimidine + Formate + 2 H+ + Diphosphate in the cytosol. GTP cyclohydrolase II, encoded by k141_121_32 or k141_301_23.
- 2 5 Diamino 6 hydroxy 4 5 phosphoribosylamino pyrimidine + H2O + H+ => 5-Amino-6-(5'-phosphoribosylamino)uracil + Ammonium in the cytosol. Diaminohydroxyphosphoribosylaminopyrimidine deaminase, encoded by k141_118_33.

Subsystem: Riboflavin metabolism